Cardiolipin Biosynthesis CL(14:0/14:0/a-17:0/a-21:0) (SMP0199172)

Organism: Homo sapiens
Category: Metabolite Pathway / Metabolic

Reactions among these elements
1. Dihydroxyacetone phosphate + NADH => Glycerol 3-phosphate + NAD; catalyst: Glycerol-3-phosphate dehydrogenase [NAD(+)], cytoplasmic (GPD1)
2. CDP-DG(14:0/14:0) + Glycerol 3-phosphate => PGP(14:0/14:0) + Cytidine monophosphate; catalyst: CDP-diacylglycerol--glycerol-3-phosphate 3-phosphatidyltransferase, mitochondrial
3. Tetradecanoyl-CoA  + Glycerol 3-phosphate => Coenzyme A + LysoPA(14:0/0:0); catalyst: Glycerol-3-phosphate acyltransferase (GPAM), glycerol-3-phosphate acyltransferase
4. LysoPA(14:0/0:0) + Tetradecanoyl-CoA  => Coenzyme A + PA(14:0/14:0); catalyst: 1-Acyl-sn-glycerol-3-phosphate acyltransferase epsilon

Proteins
Glycerol-3-phosphate dehydrogenase [NAD(+)], cytoplasmic (GPD1, P21695); 1-Acyl-sn-glycerol-3-phosphate acyltransferase epsilon (AGPAT5, Q9NUQ2); Phosphatidate cytidylyltransferase 2 (CDS2, O95674); CDP-diacylglycerol--glycerol-3-phosphate 3-phosphatidyltransferase, mitochondrial (PGS1, Q32NB8); Phosphatidylglycerophosphatase and protein-tyrosine phosphatase 1 (PTPMT1, Q8WUK0); Cardiolipin synthase (CRLS1, Q9UJA2); Glycerol-3-phosphate acyltransferase

Genes in the diagram
GPAM

Metabolites
CDP-DG(14:0/14:0); CDP-DG(a-17:0/a-21:0); Coenzyme A; Cytidine monophosphate; Cytidine triphosphate; Dihydroxyacetone phosphate; Glycerol 3-phosphate; Hydrogen Ion; LysoPA(14:0/0:0); NAD; NADH; PA(14:0/14:0); PG(16:0/16:0); PGP(14:0/14:0); Phosphate; Pyrophosphate; Tetradecanoyl-CoA ; Water

Summary
Cardiolipin (CL) is an important component of the inner mitochondrial membrane where it constitutes about 20% of the total lipid composition. It is essential for the optimal function of numerous enzymes that are involved in mitochondrial energy metabolism (Wikipedia). Cardiolipin biosynthesis occurs mainly in the mitochondria, but there also exists an alternative synthesis route for CDP-diacylglycerol that takes place in the endoplasmic reticulum. This second route may supplement this pathway. All membrane-localized enzymes are coloured dark green in the image. First, dihydroxyacetone phosphate (or glycerone phosphate) from glycolysis is used by the cytosolic enzyme glycerol-3-phosphate dehydrogenase [NAD(+)] to synthesize sn-glycerol 3-phosphate. Second, the mitochondrial outer membrane enzyme glycerol-3-phosphate acyltransferase esterifies an acyl-group to the sn-1 position of sn-glycerol 3-phosphate to form 1-acyl-sn-glycerol 3-phosphate (lysophosphatidic acid or LPA). Third, the enzyme 1-acyl-sn-glycerol-3-phosphate acyltransferase converts LPA into phosphatidic acid (PA or 1,2-diacyl-sn-glycerol 3-phosphate) by esterifying an acyl-group to the sn-2 position of the glycerol backbone. PA is then transferred to the inner mitochondrial membrane to continue cardiolipin synthesis. Fourth, magnesium-dependent phosphatidate cytidylyltransferase catalyzes the conversion of PA into CDP-diacylglycerol. Fifth, CDP-diacylglycerol--glycerol-3-phosphate 3-phosphatidyltransferase synthesizes phosphatidylglycerophosphate (PGP). Sixth, phosphatidylglycerophosphatase and protein-tyrosine phosphatase dephosphorylates PGP to form phosphatidylglycerol (PG). Last, cardiolipin synthase catalyzes the synthesis of cardiolipin by transferring a phosphatidyl group from a second CDP-diacylglycerol to PG. It requires a divalent metal cation cofactor.

References
PMID 16678169, PMID 21173190, PMID 22409430, PMID 16460752, PMID 24549054, PMID 7772607, PMID 14702039, PMID 17974005